Histidine metabolism in Castellaniella defragrans 65Phen
Subsystem of KBase model GCF_000612685.1, a genome-scale metabolic model of Castellaniella defragrans 65Phen. It holds 12 reactions and 22 genes.
The model file names no subsystems; reactions are grouped by the subsystem or pathway that their identifiers have in BiGG, VMH, KEGG or MetaCyc, so a group may be only a fragment of its pathway.

1. 5-Amino-2-oxopentanoate:2-oxoglutarate aminotransferase, EC 2.6.1.9
   2-Oxoglutarate + L-histidinol-phosphate <=> L-Glutamate + imidazole acetol-phosphate  (cytosol)
   Genes: BN940_RS08060 and BN940_RS06870

2. N-Formimino-L-glutamate formiminohydrolase, EC 3.5.3.8
   L-Glutamate + Formamide => H2O + N-Formimino-L-glutamate  (cytosol)
   Genes: BN940_RS09855

3. 1-(5-phospho-D-ribosyl)-ATP:diphosphate phospho-alpha-D-ribosyl-transferase, EC 2.4.2.17
   ATP + PRPP => PPi + H+ + Phosphoribosyl-ATP  (cytosol)
   Genes: BN940_RS00340 or BN940_RS08085

4. Phosphoribosyl-ATP pyrophosphohydrolase, EC 3.6.1.31
   H2O + Phosphoribosyl-ATP => PPi + 2 H+ + Phosphoribosyl-AMP  (cytosol)
   Genes: BN940_RS00375 and BN940_RS00370

5. 1-(5-phospho-D-ribosyl)-AMP 1,6-hydrolase, EC 3.5.4.19
   H2O + Phosphoribosyl-AMP <=> phosphoribosylformiminoaicar-phosphate  (cytosol)
   Genes: BN940_RS00375 and BN940_RS00370

6. N-(5'-Phospho-D-ribosylformimino)-5-amino-1- (5''-phospho-D-ribosyl)-4-imidazolecarboxamide ketol-isomerase, EC 5.3.1.16
   H+ + phosphoribosylformiminoaicar-phosphate <=> phosphoribulosylformimino-AICAR-phosphate  (cytosol)
   Genes: BN940_RS00360

7. Imidazole-glycerol-3-phosphate synthase, EC 2.4.2.-, 4.1.3.-, 4.3.2.10
   L-Glutamine + phosphoribulosylformimino-AICAR-phosphate => L-Glutamate + 2 H+ + D-erythro-imidazol-glycerol-phosphate + AICAR  (cytosol)
   Genes: BN940_RS00365 and BN940_RS00355

8. D-erythro-1-(Imidazol-4-yl)glycerol 3-phosphate hydro-lyase, EC 4.2.1.19
   D-erythro-imidazol-glycerol-phosphate => H2O + imidazole acetol-phosphate  (cytosol)
   Genes: BN940_RS00350

9. L-Histidinol-phosphate phosphohydrolase, EC 3.1.3.15
   H2O + L-histidinol-phosphate => Phosphate + L-Histidinol  (cytosol)
   Genes: BN940_RS15990

10. L-Histidinol:NAD+ oxidoreductase, EC 1.1.1.23
   NAD + L-Histidinol <=> NADH + H+ + L-Histidinal  (cytosol)
   Genes: BN940_RS00345

11. L-Histidinal:NAD+ oxidoreductase, EC 1.1.1.23
   H2O + NAD + L-Histidinal => NADH + 2 H+ + L-Histidine  (cytosol)
   Genes: BN940_RS00345

12. Imidazole acetaldehyde:NAD+ oxidoreductase, EC 1.2.1.3
   H2O + NAD + Imidazole acetaldehyde => NADH + 2 H+ + 4-Imidazoleacetate  (cytosol)
   Genes: BN940_RS00645 and BN940_RS13705 and BN940_RS08120 and BN940_RS07660 and BN940_RS16640 and BN940_RS12520 and BN940_RS01300 and BN940_RS06640 and BN940_RS17585